# Microbial metabolism in diverse environments - Aspergillus fumigatus (part 2 of 2)
KEGG pathway afm01120
Organism: Aspergillus fumigatus (Eukaryotes > Fungi > Ascomycetes > Eurotiomycetes)
Genes are placed on KEGG's reference pathway by orthology. The organism may not use every step.

Further reactions:
* L-Glutamate <=> 2-Oxoglutarate. L-Glutamate + NAD+ + H2O <=> 2-Oxoglutarate + Ammonia + NADH + H+ (R00243, EC 1.4.1.2). Catalysed by glutamate dehydrogenase: AFUA_2G06000.
* 2-Oxoglutarate <=> Succinyl-CoA. 2-Oxoglutarate + CoA + NAD+ <=> Succinyl-CoA + CO2 + NADH + H+ (R08549, EC 1.2.1.105). Catalysed by 2-oxoglutarate dehydrogenase E1 component: AFUA_4G11650; dihydrolipoyl dehydrogenase: AFUA_2G02100; 2-oxoglutarate dehydrogenase E2 component (dihydrolipoamide succinyltransferase): AFUA_3G05370.
* L-Glutamate <=> 4-Aminobutanoate. L-Glutamate <=> 4-Aminobutanoate + CO2 (R00261, EC 4.1.1.15). Catalysed by glutamate decarboxylase: AFUA_3G11120, AFUA_6G13490, AFUA_8G06020.
* 4-Aminobutanoate <=> Succinate semialdehyde. 4-Aminobutanoate + 2-Oxoglutarate <=> Succinate semialdehyde + L-Glutamate (R01648, EC 2.6.1.19). Catalysed by 4-aminobutyrate aminotransferase / (S)-3-amino-2-methylpropionate transaminase: AFUA_5G06680.
* L-Glutamate <=> L-Glutamyl-tRNA(Glu). tRNA(Glu) + L-Glutamate + ATP <=> L-Glutamyl-tRNA(Glu) + Diphosphate + AMP (R05578, EC 6.1.1.17). Catalysed by glutamyl-tRNA synthetase: AFUA_2G16280, AFUA_5G03560.
* 5-Aminolevulinate <=> Porphobilinogen. 2 5-Aminolevulinate <=> Porphobilinogen + 2 H2O (R00036, EC 4.2.1.24). Catalysed by porphobilinogen synthase: AFUA_1G08760.
* Porphobilinogen <=> Hydroxymethylbilane. 4 Porphobilinogen + H2O <=> Hydroxymethylbilane + 4 Ammonia (R00084, EC 2.5.1.61). Catalysed by hydroxymethylbilane synthase: AFUA_3G13120, AFUA_5G11760.
* Hydroxymethylbilane <=> Uroporphyrinogen III. Hydroxymethylbilane <=> Uroporphyrinogen III + H2O (R03165, EC 4.2.1.75). Catalysed by uroporphyrinogen-III synthase: AFUA_6G12800.
* Uroporphyrinogen III <=> Precorrin 2. 2 S-Adenosyl-L-methionine + Uroporphyrinogen III <=> 2 S-Adenosyl-L-homocysteine + Precorrin 2 (R03194, EC 2.1.1.107). Catalysed by uroporphyrin-III C-methyltransferase: AFUA_3G06600.
* Precorrin 2 <=> Sirohydrochlorin. Precorrin 2 + NAD+ <=> Sirohydrochlorin + NADH + H+ (R03947, EC 1.3.1.76). Catalysed by precorrin-2 dehydrogenase / sirohydrochlorin ferrochelatase: AFUA_7G05680.
* Isocitrate <=> Glyoxylate. Isocitrate <=> Succinate + Glyoxylate (R00479, EC 4.1.3.1). Catalysed by isocitrate/methylisocitrate lyase: AFUA_4G13510, AFUA_6G02860.
* Isocitrate <=> 2-Oxoglutarate. Isocitrate + NAD+ <=> 2-Oxoglutarate + CO2 + NADH + H+ (R00709, EC 1.1.1.41). Catalysed by isocitrate dehydrogenase (NAD+): AFUA_1G12800, AFUA_6G06370.
* 3-Phospho-D-glycerate <=> 3-Phosphonooxypyruvate. 3-Phospho-D-glycerate + NAD+ <=> 3-Phosphonooxypyruvate + NADH + H+ (R01513, EC 1.1.1.95). Catalysed by D-3-phosphoglycerate dehydrogenase / 2-oxoglutarate reductase: AFUA_2G04490, AFUA_5G05500.
* D-Fructose 6-phosphate <=> D-Erythrose 4-phosphate. D-Fructose 6-phosphate + Orthophosphate <=> Acetyl phosphate + D-Erythrose 4-phosphate + H2O (R00761, EC 4.1.2.22). Catalysed by xylulose-5-phosphate/fructose-6-phosphate phosphoketolase: AFUA_3G00370, AFUA_3G10760.
* D-Ribose 5-phosphate <=> 5-Phospho-alpha-D-ribose 1-diphosphate. ATP + D-Ribose 5-phosphate <=> AMP + 5-Phospho-alpha-D-ribose 1-diphosphate (R01049, EC 2.7.6.1). Catalysed by ribose-phosphate pyrophosphokinase: AFUA_3G13380, AFUA_4G10790, AFUA_7G05670.
* L-Pipecolate <=> (S)-2,3,4,5-Tetrahydropyridine-2-carboxylate. L-Pipecolate + Oxygen <=> (S)-2,3,4,5-Tetrahydropyridine-2-carboxylate + Hydrogen peroxide (R02204, EC 1.5.3.7). Catalysed by sarcosine oxidase / L-pipecolate oxidase: AFUA_2G02030, AFUA_3G10130, AFUA_8G06440.
* Hydrogen sulfide + O-Acetyl-L-serine <=> Acetate + L-Cysteine. O-Acetyl-L-serine + Hydrogen sulfide <=> L-Cysteine + Acetate (R00897, EC 2.5.1.47). Catalysed by cysteine synthase: AFUA_5G02180, AFUA_8G05200; O-acetylhomoserine/O-acetylserine sulfhydrylase: AFUA_5G04250.
* L-Serine <=> 5,10-Methylenetetrahydromethanopterin. L-Serine + 5,6,7,8-Tetrahydromethanopterin <=> 5,10-Methylenetetrahydromethanopterin + Glycine + H2O (R09099, EC 2.1.2.1). Catalysed by glycine hydroxymethyltransferase: AFUA_2G07810, AFUA_3G09320.
* 2-Phospho-D-glycerate <=> 3-Phospho-D-glycerate (R01518, EC 5.4.2.12). Catalysed by 2,3-bisphosphoglycerate-independent phosphoglycerate mutase: AFUA_3G09290.
* alpha-D-Glucose 6-phosphate <=> beta-D-Fructose 6-phosphate (R02740, EC 5.3.1.9). Catalysed by glucose-6-phosphate isomerase: AFUA_2G09790.
* Phenylacetic acid <=> 2-Hydroxyphenylacetate. Phenylacetic acid + [Reduced NADPH---hemoprotein reductase] + Oxygen <=> 2-Hydroxyphenylacetate + [Oxidized NADPH---hemoprotein reductase] + H2O (R05487, EC 1.14.14.54). Catalysed by phenylacetate 2-hydroxylase: AFUA_5G01710.
* Homogentisate <=> 4-Maleylacetoacetate. Homogentisate + Oxygen <=> 4-Maleylacetoacetate (R02519, EC 1.13.11.5). Catalysed by homogentisate 1,2-dioxygenase: AFUA_2G04220, AFUA_6G10810.
* 4-Maleylacetoacetate <=> 4-Fumarylacetoacetate (R03181, EC 5.2.1.2). Catalysed by maleylacetoacetate isomerase: AFUA_2G04240.
* 2,5-Dihydroxybenzoate <=> Maleylpyruvate. 2,5-Dihydroxybenzoate + Oxygen <=> Maleylpyruvate (R02656, EC 1.13.11.4). Catalysed by gentisate 1,2-dioxygenase: AFUA_4G01520.
* 3-Fumarylpyruvate <=> Fumarate + Pyruvate. 3-Fumarylpyruvate + H2O <=> Fumarate + Pyruvate (R01085, EC 3.7.1.5). Catalysed by acylpyruvate hydrolase: AFUA_3G08140.
* Benzoate <=> 4-Hydroxybenzoate. Benzoate + [Reduced NADPH---hemoprotein reductase] + Oxygen <=> 4-Hydroxybenzoate + [Oxidized NADPH---hemoprotein reductase] + H2O (R01295, EC 1.14.14.92). Catalysed by benzoate 4-monooxygenase: AFUA_2G15230.
* Formate <=> CO2. Formate + NAD+ <=> H+ + CO2 + NADH (R00519, EC 1.17.1.9). Catalysed by formate dehydrogenase: AFUA_6G04920.
* S-(Hydroxymethyl)glutathione <=> S-Formylglutathione. S-(Hydroxymethyl)glutathione + NAD+ <=> S-Formylglutathione + NADH + H+ (R06983, EC 1.1.1.284). Catalysed by S-(hydroxymethyl)glutathione dehydrogenase / alcohol dehydrogenase: AFUA_2G01040.
* S-Formylglutathione <=> Formate. S-Formylglutathione + H2O <=> Formate + Glutathione (R00527, EC 3.1.2.12). Catalysed by S-formylglutathione hydrolase: AFUA_5G09860.
* 5-Methyltetrahydrofolate <=> 5,10-Methylenetetrahydrofolate. 5-Methyltetrahydrofolate + NADP+ <=> 5,10-Methylenetetrahydrofolate + NADPH + H+ (R01224, EC 1.5.1.53). Catalysed by methylenetetrahydrofolate reductase (NADPH): AFUA_2G11300, AFUA_5G03480.
* D-Gluconic acid <=> 6-Phospho-D-gluconate. ATP + D-Gluconic acid <=> ADP + 6-Phospho-D-gluconate (R01737, EC 2.7.1.12). Catalysed by gluconokinase: AFUA_1G00530, AFUA_4G12050.
* 2-Dehydro-3-deoxy-D-gluconate <=> (4S)-4,6-Dihydroxy-2,5-dioxohexanoate. 2-Dehydro-3-deoxy-D-gluconate + NAD+ <=> (4S)-4,6-Dihydroxy-2,5-dioxohexanoate + NADH + H+ (R01542, EC 1.1.1.127). Catalysed by 2-dehydro-3-deoxy-D-gluconate 5-dehydrogenase: AFUA_1G14350.
* L-Aspartate 4-semialdehyde <=> (2S,4S)-4-Hydroxy-2,3,4,5-tetrahydrodipicolinate. L-Aspartate 4-semialdehyde + Pyruvate <=> (2S,4S)-4-Hydroxy-2,3,4,5-tetrahydrodipicolinate + H2O (R10147, EC 4.3.3.7). Catalysed by 4-hydroxy-tetrahydrodipicolinate synthase: AFUA_6G00110.
* Xanthine <=> Urate. Xanthine + NAD+ + H2O <=> Urate + NADH + H+ (R02103, EC 1.17.1.4). Catalysed by xanthine dehydrogenase/oxidase: AFUA_4G11220.
* Urate <=> 5-Hydroxyisourate. Urate + Oxygen + H2O <=> 5-Hydroxyisourate + Hydrogen peroxide (R02106, EC 1.7.3.3). Catalysed by urate oxidase: AFUA_2G10520.
* 5-Hydroxyisourate <=> 5-Hydroxy-2-oxo-4-ureido-2,5-dihydro-1H-imidazole-5-carboxylate. 5-Hydroxyisourate + H2O <=> 5-Hydroxy-2-oxo-4-ureido-2,5-dihydro-1H-imidazole-5-carboxylate (R06601, EC 3.5.2.17). Catalysed by 5-hydroxyisourate hydrolase: AFUA_3G11340.
* (S)-Allantoin <=> Allantoate. (S)-Allantoin + H2O <=> Allantoate (R02425, EC 3.5.2.5). Catalysed by allantoinase: AFUA_2G02250.
* Allantoate <=> (S)-Ureidoglycolate + Urea. Allantoate + H2O <=> (S)-Ureidoglycolate + Urea (R02422, EC 3.5.3.4). Catalysed by allantoicase: AFUA_3G12560.
* Urea <=> Cyanamide. Urea <=> Cyanamide + H2O (R00778, EC 4.2.1.69). Catalysed by cyanamide hydratase: AFUA_1G10870, AFUA_7G06270.
* Urea <=> HCO3- + Ammonia. Urea + 2 H2O <=> HCO3- + 2 Ammonia (R13420, EC 3.5.1.5). Catalysed by urease: AFUA_1G04560.
* Ammonia <=> L-Glutamine. ATP + L-Glutamate + Ammonia <=> ADP + Orthophosphate + L-Glutamine (R00253, EC 6.3.1.2). Catalysed by glutamine synthetase: AFUA_2G15390, AFUA_4G03710, AFUA_4G13120, AFUA_6G03530.
* 1,3,7-Trimethyluric acid <=> 3,6,8-Trimethylallantoin. 1,3,7-Trimethyluric acid + Oxygen + 2 H2O <=> 3,6,8-Trimethylallantoin + CO2 + Hydrogen peroxide (R07981, EC 1.7.3.3). Catalysed by urate oxidase: AFUA_2G10520.
* Acrylic acid <=> Acrylamide. Acrylic acid + Ammonia <=> Acrylamide + H2O (R05551, EC 3.5.1.4). Catalysed by amidase: AFUA_5G00470, AFUA_5G01240, AFUA_5G09140, AFUA_5G10490, AFUA_6G05020, AFUA_6G08000, AFUA_6G14410, AFUA_8G05220.
* Sulfate <=> Adenylyl sulfate. ADP + Sulfate <=> Orthophosphate + Adenylyl sulfate (R00530, EC 2.7.7.5). Catalysed by sulfate adenylyltransferase (ADP) / ATP adenylyltransferase: AFUA_8G05000.
* 3'-Phosphoadenylyl sulfate <=> Adenylyl sulfate. 3'-Phosphoadenylyl sulfate + H2O <=> Adenylyl sulfate + Orthophosphate (R00508, EC 3.1.3.7). Catalysed by 3'(2'), 5'-bisphosphate nucleotidase: AFUA_4G04200, AFUA_6G09070.
* Sulfite <=> Sulfate. Sulfite + Oxygen + H2O <=> Sulfate + Hydrogen peroxide (R00533, EC 1.8.3.1). Catalysed by sulfite oxidase: AFUA_5G02190.
* O-Succinyl-L-homoserine + Hydrogen sulfide <=> L-Homocysteine + Succinate (R01288, EC 2.5.1.48). Catalysed by cystathionine gamma-synthase: AFUA_3G05480.
* Hydrogen sulfide <=> S-Sulfanylglutathione. Hydrogen sulfide + Glutathione + Quinone <=> S-Sulfanylglutathione + Hydroquinone (R11929, EC 1.8.5.8). Catalysed by eukaryotic sulfide quinone oxidoreductase: AFUA_7G00350.
* Thiosulfate <=> Sulfite. Thiosulfate + Cyanide ion <=> Sulfite + Thiocyanate (R01931, EC 2.8.1.1). Catalysed by thiosulfate/3-mercaptopyruvate sulfurtransferase: AFUA_7G01370, AFUA_8G01800.
* D-Glucose 1-phosphate <=> UDP-glucose. UTP + D-Glucose 1-phosphate <=> Diphosphate + UDP-glucose (R00289, EC 2.7.7.9). Catalysed by UTP--glucose-1-phosphate uridylyltransferase: AFUA_7G01830.
* UDP-glucose <=> UDP-glucuronate. UDP-glucose + H2O + 2 NAD+ <=> UDP-glucuronate + 2 NADH + 2 H+ (R00286, EC 1.1.1.22). Catalysed by UDPglucose 6-dehydrogenase: AFUA_1G17020, AFUA_8G00920.
* O-Phospho-L-serine <=> L-Serine. O-Phospho-L-serine + H2O <=> L-Serine + Orthophosphate (R00582, EC 3.1.3.3). Catalysed by phosphoserine phosphatase: AFUA_3G06550.
* (R)-Lactate <=> Pyruvate. (R)-Lactate + NAD+ <=> Pyruvate + NADH + H+ (R00704, EC 1.1.1.28). Catalysed by D-lactate dehydrogenase: AFUA_1G17040.
* Ethanol <=> Acetaldehyde. Ethanol + NADP+ <=> Acetaldehyde + NADPH + H+ (R00746, EC 1.1.1.2). Catalysed by alcohol dehydrogenase (NADP+): AFUA_1G09750, AFUA_3G11900, AFUA_7G01980, AFUA_8G02430.
* Ethanol <=> Acetaldehyde. Ethanol + NAD+ <=> Acetaldehyde + NADH + H+ (R00754, EC 1.1.1.1). Catalysed by S-(hydroxymethyl)glutathione dehydrogenase / alcohol dehydrogenase: AFUA_2G01040; alcohol dehydrogenase, propanol-preferring: AFUA_2G04590, AFUA_5G06240, AFUA_7G01010, AFUA_7G04380.
* D-Fructose 1-phosphate <=> Glycerone phosphate. D-Fructose 1-phosphate <=> Glycerone phosphate + D-Glyceraldehyde (R02568, EC 4.1.2.13). Catalysed by fructose-bisphosphate aldolase, class II: AFUA_3G11690, AFUA_5G10290.
* alpha-D-Glucose <=> beta-D-Glucose (R01602, EC 5.1.3.3). Catalysed by aldose 1-epimerase: AFUA_1G17723, AFUA_3G05740, AFUA_3G13240.
* beta-D-Glucose <=> beta-D-Glucose 6-phosphate. ATP + beta-D-Glucose <=> ADP + beta-D-Glucose 6-phosphate (R01600, EC 2.7.1.1). Catalysed by hexokinase: AFUA_2G00450, AFUA_2G05910, AFUA_2G16330, AFUA_6G02230, AFUA_6G03980, AFUA_7G04040.
* alpha-D-Glucose <=> alpha-D-Glucose 6-phosphate. ATP + alpha-D-Glucose <=> ADP + alpha-D-Glucose 6-phosphate (R01786, EC 2.7.1.1). Catalysed by hexokinase: AFUA_2G00450, AFUA_2G05910, AFUA_2G16330, AFUA_6G02230, AFUA_6G03980, AFUA_7G04040.
* D-Glucose 1-phosphate <=> alpha-D-Glucose 6-phosphate (R00959, EC 5.4.2.2). Catalysed by phosphoglucomutase: AFUA_2G02120, AFUA_3G11830.
* myo-Inositol <=> 2,4,6/3,5-Pentahydroxycyclohexanone. myo-Inositol + NAD+ <=> 2,4,6/3,5-Pentahydroxycyclohexanone + NADH + H+ (R01183, EC 1.1.1.18). Catalysed by myo-inositol 2-dehydrogenase / D-chiro-inositol 1-dehydrogenase: AFUA_2G10240.
* Pyridoxine <=> Pyridoxal. Pyridoxine + NADP+ <=> Pyridoxal + NADPH + H+ (R01708, EC 1.1.1.65). Catalysed by pyridoxine 4-dehydrogenase: AFUA_1G10270.
* Pyridoxamine <=> Pyridoxal. Pyridoxamine + H2O + Oxygen <=> Pyridoxal + Ammonia + Hydrogen peroxide (R01710, EC 1.4.3.5). Catalysed by pyridoxamine 5'-phosphate oxidase: AFUA_5G10650.
* Pyridoxine <=> Pyridoxal. Pyridoxine + Oxygen <=> Pyridoxal + Hydrogen peroxide (R01711, EC 1.4.3.5). Catalysed by pyridoxamine 5'-phosphate oxidase: AFUA_5G10650.
* L-Homoserine <=> O-Phospho-L-homoserine. ATP + L-Homoserine <=> ADP + O-Phospho-L-homoserine (R01771, EC 2.7.1.39). Catalysed by homoserine kinase: AFUA_5G05820.
* O-Phospho-L-homoserine <=> L-Threonine. O-Phospho-L-homoserine + H2O <=> L-Threonine + Orthophosphate (R01466, EC 4.2.3.1). Catalysed by threonine synthase: AFUA_3G08980.
* L-Threonine <=> Glycine. L-Threonine <=> Glycine + Acetaldehyde (R00751, EC 4.1.2.48). Catalysed by threonine aldolase: AFUA_2G14930, AFUA_7G06540.
* L-Homoserine <=> L-Aspartate 4-semialdehyde. L-Homoserine + NAD+ <=> L-Aspartate 4-semialdehyde + NADH + H+ (R01773, EC 1.1.1.3). Catalysed by homoserine dehydrogenase: AFUA_3G11640.
* L-Homoserine <=> L-Aspartate 4-semialdehyde. L-Homoserine + NADP+ <=> L-Aspartate 4-semialdehyde + NADPH + H+ (R01775, EC 1.1.1.3). Catalysed by homoserine dehydrogenase: AFUA_3G11640.
* L-Homoserine <=> O-Succinyl-L-homoserine. Succinyl-CoA + L-Homoserine <=> CoA + O-Succinyl-L-homoserine (R01777, EC 2.3.1.46). Catalysed by homoserine O-acetyltransferase/O-succinyltransferase: AFUA_5G07210.
* Pectin <=> Pectate. Pectin + n H2O <=> n Methanol + Pectate (R02362, EC 3.1.1.11). Catalysed by pectinesterase: AFUA_8G06880.
* Pectate <=> Digalacturonate. Pectate + H2O <=> Digalacturonate + Pectate (R02360, EC 3.2.1.15). Catalysed by polygalacturonase: AFUA_1G17220, AFUA_4G13920, AFUA_8G01970.
* Digalacturonate <=> D-Galacturonate. Digalacturonate + H2O <=> 2 D-Galacturonate (R07413, EC 3.2.1.67). Catalysed by galacturan 1,4-alpha-galacturonidase: AFUA_1G06140, AFUA_6G02980, AFUA_8G02630.
* Pectate <=> 4-(4-Deoxy-alpha-D-gluc-4-enuronosyl)-D-galacturonate. Pectate <=> 4-(4-Deoxy-alpha-D-gluc-4-enuronosyl)-D-galacturonate + Pectate (R02361, EC 4.2.2.2). Catalysed by pectate lyase: AFUA_2G00760; pectate lyase: AFUA_1G01120, AFUA_7G06400, AFUA_8G05910.
* (S)-Lactate <=> Pyruvate. (S)-Lactate + NAD+ <=> Pyruvate + NADH + H+ (R00703, EC 1.1.1.27). Catalysed by L-lactate dehydrogenase: AFUA_5G14800.
* L-Rhamnofuranose <=> L-Rhamnono-1,4-lactone. L-Rhamnofuranose + NAD+ <=> L-Rhamnono-1,4-lactone + NADH + H+ (R03942, EC 1.1.1.173). Catalysed by L-rhamnose 1-dehydrogenase: AFUA_7G04360.
* L-Rhamnono-1,4-lactone <=> L-Rhamnonate. L-Rhamnono-1,4-lactone + H2O <=> L-Rhamnonate (R03772, EC 3.1.1.65). Catalysed by L-rhamnono-1,4-lactonase: AFUA_7G04370.
* L-Rhamnonate <=> 2-Dehydro-3-deoxy-L-rhamnonate. L-Rhamnonate <=> 2-Dehydro-3-deoxy-L-rhamnonate + H2O (R03774, EC 4.2.1.90). Catalysed by L-rhamnonate dehydratase: AFUA_7G04350.
* 3-Hydroxyphenylacetate <=> Homogentisate. 3-Hydroxyphenylacetate + Oxygen + NADPH + H+ <=> Homogentisate + NADP+ + H2O (R02517, EC 1.14.13.63). Catalysed by 3-hydroxyphenylacetate 6-hydroxylase: AFUA_1G08800.
* 6-Hydroxyhexanoic acid <=> Adipate semialdehyde. 6-Hydroxyhexanoic acid + NADP+ <=> Adipate semialdehyde + NADPH + H+ (R05231, EC 1.1.1.2). Catalysed by alcohol dehydrogenase (NADP+): AFUA_1G09750, AFUA_3G11900, AFUA_7G01980, AFUA_8G02430.
* 3-Hydroxy-3-(4-methylpent-3-en-1-yl)glutaryl-CoA <=> 7-Methyl-3-oxo-6-octenoyl-CoA. 3-Hydroxy-3-(4-methylpent-3-en-1-yl)glutaryl-CoA <=> 7-Methyl-3-oxo-6-octenoyl-CoA + Acetate (R08090, EC 4.1.3.4). Catalysed by hydroxymethylglutaryl-CoA lyase: AFUA_2G12450, AFUA_7G01720.
* O-Phospho-L-serine <=> 3-Phosphonooxypyruvate. O-Phospho-L-serine + 2-Oxoglutarate <=> 3-Phosphonooxypyruvate + L-Glutamate (R04173, EC 2.6.1.52). Catalysed by phosphoserine aminotransferase: AFUA_6G04970.
* Parathion <=> Paraoxon. Parathion + [Reduced NADPH---hemoprotein reductase] + Oxygen <=> Paraoxon + [Oxidized NADPH---hemoprotein reductase] + Sulfur + H2O (R05259, EC 1.14.14.1). Catalysed by cytochrome P450 / NADPH-cytochrome P450 reductase: AFUA_3G09220.
* Chloroacetaldehyde <=> Chloroacetic acid. Chloroacetaldehyde + NAD+ + H2O <=> Chloroacetic acid + NADH + H+ (R05286, EC 1.2.1.3). Catalysed by aldehyde dehydrogenase (NAD+): AFUA_2G00720, AFUA_4G08600, AFUA_6G11430, AFUA_7G01000, AFUA_8G02310.
* trans-3-Chloro-2-propene-1-ol <=> trans-3-Chloroallyl aldehyde. trans-3-Chloro-2-propene-1-ol + NAD+ <=> trans-3-Chloroallyl aldehyde + NADH + H+ (R05233, EC 1.1.1.1). Catalysed by S-(hydroxymethyl)glutathione dehydrogenase / alcohol dehydrogenase: AFUA_2G01040; alcohol dehydrogenase, propanol-preferring: AFUA_2G04590, AFUA_5G06240, AFUA_7G01010, AFUA_7G04380.
* trans-3-Chloroallyl aldehyde <=> trans-3-Chloroacrylic acid. trans-3-Chloroallyl aldehyde + H2O <=> trans-3-Chloroacrylic acid + 2 H+ (R05237, EC 1.2.1.3). Catalysed by aldehyde dehydrogenase (NAD+): AFUA_2G00720, AFUA_4G08600, AFUA_6G11430, AFUA_7G01000, AFUA_8G02310.
* cis-3-Chloro-2-propene-1-ol <=> cis-3-Chloroallyl aldehyde. cis-3-Chloro-2-propene-1-ol + NAD+ <=> cis-3-Chloroallyl aldehyde + NADH + H+ (R05234, EC 1.1.1.1). Catalysed by S-(hydroxymethyl)glutathione dehydrogenase / alcohol dehydrogenase: AFUA_2G01040; alcohol dehydrogenase, propanol-preferring: AFUA_2G04590, AFUA_5G06240, AFUA_7G01010, AFUA_7G04380.
* cis-3-Chloroallyl aldehyde <=> cis-3-Chloroacrylic acid. cis-3-Chloroallyl aldehyde + H2O <=> cis-3-Chloroacrylic acid + 2 H+ (R05238, EC 1.2.1.3). Catalysed by aldehyde dehydrogenase (NAD+): AFUA_2G00720, AFUA_4G08600, AFUA_6G11430, AFUA_7G01000, AFUA_8G02310.
* 1-Hydroxymethylnaphthalene <=> 1-Naphthaldehyde. 1-Hydroxymethylnaphthalene + NAD+ <=> 1-Naphthaldehyde + NADH + H+ (R06917, EC 1.1.1.1). Catalysed by S-(hydroxymethyl)glutathione dehydrogenase / alcohol dehydrogenase: AFUA_2G01040; alcohol dehydrogenase, propanol-preferring: AFUA_2G04590, AFUA_5G06240, AFUA_7G01010, AFUA_7G04380.
* (2-Naphthyl)methanol <=> 2-Naphthaldehyde. (2-Naphthyl)methanol + NAD+ <=> 2-Naphthaldehyde + NADH + H+ (R06927, EC 1.1.1.1). Catalysed by S-(hydroxymethyl)glutathione dehydrogenase / alcohol dehydrogenase: AFUA_2G01040; alcohol dehydrogenase, propanol-preferring: AFUA_2G04590, AFUA_5G06240, AFUA_7G01010, AFUA_7G04380.
* 2-Phenylacetamide <=> Phenylacetic acid. 2-Phenylacetamide + H2O <=> Phenylacetic acid + Ammonia (R02540, EC 3.5.1.4). Catalysed by amidase: AFUA_5G00470, AFUA_5G01240, AFUA_5G09140, AFUA_5G10490, AFUA_6G05020, AFUA_6G08000, AFUA_6G14410, AFUA_8G05220.
* Phenylacetonitrile <=> Phenylacetic acid. Phenylacetonitrile + 2 H2O <=> Phenylacetic acid + Ammonia (R07855, EC 3.5.5.1). Catalysed by nitrilase: AFUA_6G13450, AFUA_8G01780.
* Benzonitrile <=> Benzoate. Benzonitrile + 2 H2O <=> Benzoate + Ammonia (R05591, EC 3.5.5.1). Catalysed by nitrilase: AFUA_6G13450, AFUA_8G01780.
* Benzamide <=> Benzoate. Benzamide + H2O <=> Benzoate + Ammonia (R05590, EC 3.5.1.4). Catalysed by amidase: AFUA_5G00470, AFUA_5G01240, AFUA_5G09140, AFUA_5G10490, AFUA_6G05020, AFUA_6G08000, AFUA_6G14410, AFUA_8G05220.
* 1D-chiro-Inositol <=> 1-Keto-D-chiro-inositol. 1D-chiro-Inositol + NAD+ <=> 1-Keto-D-chiro-inositol + NADH + H+ (R09951, EC 1.1.1.369). Catalysed by myo-inositol 2-dehydrogenase / D-chiro-inositol 1-dehydrogenase: AFUA_2G10240.
* L-Rhamnose <=> L-Rhamnono-1,4-lactone. L-Rhamnose + NADP+ <=> L-Rhamnono-1,4-lactone + NADPH + H+ (R10788, EC 1.1.1.377, 1.1.1.378). Catalysed by L-rhamnose 1-dehydrogenase: AFUA_7G04360.
* L-Rhamnose <=> L-Rhamnono-1,4-lactone. L-Rhamnose + NAD+ <=> L-Rhamnono-1,4-lactone + NADH + H+ (R10995, EC 1.1.1.378). Catalysed by L-rhamnose 1-dehydrogenase: AFUA_7G04360.
* Guanidine <=> Carboxyguanidine. ATP + Guanidine + HCO3- <=> ADP + Orthophosphate + Carboxyguanidine (R13626, EC 6.3.4.26). Catalysed by urea/guanidine carboxylase: AFUA_1G15520.

Other genes on the map:
* AFUA_5G03740: isopenicillin N-CoA epimerase [K01796; EC 5.1.99.4]
* AFUA_2G00540: carboxyphosphonoenolpyruvate phosphonomutase [K03417; EC 4.1.3.30]

Modules complete in this genome:
* Formaldehyde assimilation, xylulose monophosphate pathway (M00344)
* Pentose phosphate pathway (Pentose phosphate cycle) (M00004)
* Pentose phosphate pathway, oxidative phase, glucose-6P => ribulose-5P (M00006)
* Pentose phosphate pathway, non-oxidative phase, fructose-6P => ribose-5P (M00007)
* Assimilatory sulfate reduction, sulfate => H2S (M00176)
* Galacturonate degradation, fungi, galacturonate => glycerol (M00630)
* Assimilatory nitrate reduction, nitrate => ammonia (M00531)
